Cardiolipin Biosynthesis CL(22:5(7Z,10Z,13Z,16Z,19Z)/16:0/22:5(4Z,7Z,10Z,13Z,16Z)/18:1(9Z)) (SMP0683680)

Organism: Rattus norvegicus
Category: Metabolite Pathway / Metabolic

Summary
Cardiolipin (CL) is an important component of the inner mitochondrial membrane where it constitutes about 20% of the total lipid composition. It is essential for the optimal function of numerous enzymes that are involved in mitochondrial energy metabolism (Wikipedia). Cardiolipin biosynthesis occurs mainly in the mitochondria, but there also exists an alternative synthesis route for CDP-diacylglycerol that takes place in the endoplasmic reticulum. This second route may supplement this pathway. All membrane-localized enzymes are coloured dark green in the image. First, dihydroxyacetone phosphate (or glycerone phosphate) from glycolysis is used by the cytosolic enzyme glycerol-3-phosphate dehydrogenase [NAD(+)] to synthesize sn-glycerol 3-phosphate. Second, the mitochondrial outer membrane enzyme glycerol-3-phosphate acyltransferase esterifies an acyl-group to the sn-1 position of sn-glycerol 3-phosphate to form 1-acyl-sn-glycerol 3-phosphate (lysophosphatidic acid or LPA). Third, the enzyme 1-acyl-sn-glycerol-3-phosphate acyltransferase converts LPA into phosphatidic acid (PA or 1,2-diacyl-sn-glycerol 3-phosphate) by esterifying an acyl-group to the sn-2 position of the glycerol backbone. PA is then transferred to the inner mitochondrial membrane to continue cardiolipin synthesis. Fourth, magnesium-dependent phosphatidate cytidylyltransferase catalyzes the conversion of PA into CDP-diacylglycerol. Fifth, CDP-diacylglycerol--glycerol-3-phosphate 3-phosphatidyltransferase synthesizes phosphatidylglycerophosphate (PGP). Sixth, phosphatidylglycerophosphatase and protein-tyrosine phosphatase dephosphorylates PGP to form phosphatidylglycerol (PG). Last, cardiolipin synthase catalyzes the synthesis of cardiolipin by transferring a phosphatidyl group from a second CDP-diacylglycerol to PG. It requires a divalent metal cation cofactor.

References
PMID 15057822, PMID 22673903, PMID 15489334, PMID 15632090